Path2Models BMID000000140340: Glyoxylate and dicarboxylate metabolism
Organism: Apple proliferation phytoplasma
5 reactions and 4 genes.
The model assigns no subsystems; reactions are grouped by the KEGG pathway of their KEGG reaction, so a group may be only a fragment of its pathway. Arrows are two-way because the pipeline did not curate directions.

1. 4-hydroxy-2-oxoglutarate glyoxylate-lyase (pyruvate-forming) (MNXR1487_i), EC 4.1.1.3, 4.1.2.14, 4.1.3.16
   pyruvate + glyoxylate <=> 4-hydroxy-2-oxoglutarate(2-)  (intracellular)
   Genes: ATP_00116 or MetaCyc_GC0T_117_MONOMER

2. (S)-malate:NAD+ oxidoreductase (MNXR3464_i), EC 1.1.1.299, 1.1.1.37, 1.1.1.38
   H(+) + NADH(2-) + oxaloacetate <=> NAD(+) + (S)-malate  (intracellular)

3. hydrogen-peroxide:hydrogen-peroxide oxidoreductase (MNXR1045_i), EC 1.11.1.21, 1.11.1.6
   2 H2O + dioxygen <=> 2 hydrogen peroxide  (intracellular)

4. 5,10-Methylenetetrahydrofolate:glycine hydroxymethyltransferase (MNXR2619_i), EC 2.1.2.1
   (6R)-5,10-methylenetetrahydrofolate + H2O + glycine <=> L-serine + (6S)-5,6,7,8-tetrahydrofolate  (intracellular)
   Genes: ATP_00142 or MetaCyc_GC0T_144_MONOMER

5. L-Serine:glyoxylate aminotransferase (MNXR5465_i), EC 2.6.1.45
   L-serine + glyoxylate <=> glycine + 3-hydroxypyruvate  (intracellular)
   Genes: ATP_00142

Genes: ATP_00142, MetaCyc_GC0T_144_MONOMER, ATP_00116, MetaCyc_GC0T_117_MONOMER